# De Novo Triacylglycerol Biosynthesis TG(18:0/20:3(5Z,8Z,11Z)/22:6(4Z,7Z,10Z,13Z,16Z,19Z)) (SMP0074754, PW075770)

Organism: Bos taurus
Category: Metabolic

## Description
A triglyceride (TG, triacylglycerol, TAG, or triacylglyceride) is an ester derived from glycerol and three fatty acids. Triglycerides are the main constituents of body fat in humans and other animals, as well as vegetable fat. They are also present in the blood to enable the bidirectional transference of adipose fat and blood glucose from the liver, and are a major component of human skin oils (Wikipedia). De novo biosynthesis of triglycerides is also known as the phosphatidic acid pathway, and it is mainly associated with the liver and adipose tissue. All membrane-localized enzymes are coloured dark green in the image. First, dihydroxyacetone phosphate (or glycerone phosphate) from glycolysis is used by the cytosolic enzyme glycerol-3-phosphate dehydrogenase [NAD(+)] to synthesize sn-glycerol 3-phosphate. Second, the mitochondrial outer membrane enzyme glycerol-3-phosphate acyltransferase esterifies an acyl-group to the sn-1 position of sn-glycerol 3-phosphate to form 1-acyl-sn-glycerol 3-phosphate (lysophosphatidic acid or LPA). The next three steps are localized to the endoplasmic reticulum membrane. The enzyme 1-acyl-sn-glycerol-3-phosphate acyltransferase converts LPA into phosphatidic acid (1,2-diacyl-sn-glycerol 3-phosphate) by esterifying an acyl-group to the sn-2 position of the glycerol backbone. Next, magnesium-dependent phosphatidate phosphatase catalyzes the conversion of phosphatidic acid into diacylglycerol. Last, the enzyme diacylglycerol O-acyltransferase synthesizes triacylglycerol from diacylglycerol and a fatty acyl-CoA.

## Reactions and transport
1. NADH + Dihydroxyacetone phosphate + Hydrogen Ion => NAD + Glycerol 3-phosphate; catalysed by Glycerol-3-phosphate dehydrogenase [NAD(+)], cytoplasmic (GPD1)
2. Stearoyl-CoA + Glycerol 3-phosphate => Coenzyme A + LPA(18:0/0:0); catalysed by Dihydroxyacetone phosphate acyltransferase (GNPAT)
3. Transport: LPA(18:0/0:0) [Mitochondrial Outer Membrane] => LPA(18:0/0:0) [Endoplasmic Reticulum Membrane]
4. LPA(18:0/0:0) + Meadoyl-CoA => Coenzyme A + PA(18:0/20:3(5Z,8Z,11Z)); catalysed by 1-acyl-sn-glycerol-3-phosphate acyltransferase alpha (AGPAT1)
5. Water + PA(18:0/20:3(5Z,8Z,11Z)) => DG(18:0/20:3(5Z,8Z,11Z)/0:0) + Phosphate; catalysed by Lipin 1 (LPIN1)
6. Docosahexaenoyl-CoA + DG(18:0/20:3(5Z,8Z,11Z)/0:0) => Coenzyme A + TG(18:0/20:3(5Z,8Z,11Z)/22:6(4Z,7Z,10Z,13Z,16Z,19Z)); catalysed by Diacylglycerol O-acyltransferase 1 (DGAT1)

## Linked pathways
Glycolysis via Dihydroxyacetone phosphate

## Proteins
Glycerol-3-phosphate dehydrogenase [NAD(+)], cytoplasmic (GPD1, Q5EA88); Dihydroxyacetone phosphate acyltransferase (GNPAT, A4IF87); Lipin 1 (LPIN1, E1BPE8); Diacylglycerol O-acyltransferase 1 (DGAT1, Q8MK44); 1-acyl-sn-glycerol-3-phosphate acyltransferase alpha (AGPAT1, Q95JH2)

## Metabolites
Coenzyme A; DG(18:0/20:3(5Z,8Z,11Z)/0:0); Dihydroxyacetone phosphate; Docosahexaenoyl-CoA; Glycerol 3-phosphate; Hydrogen Ion; LPA(18:0/0:0); Meadoyl-CoA; NAD; NADH; PA(18:0/20:3(5Z,8Z,11Z)); Phosphate; Stearoyl-CoA; TG(18:0/20:3(5Z,8Z,11Z)/22:6(4Z,7Z,10Z,13Z,16Z,19Z)); Water